Reactions with no subsystem in Bacillus thuringiensis (strain BMB171) (part 5 of 6)
Subsystem of Path2Models BMID000000141257, a genome-scale metabolic model of Bacillus thuringiensis (strain BMB171). It holds 816 reactions and 728 genes.

reaction | equation | compartment | EC | gene rule | PMID
MNXR62358_i | H(+) + a peptidoglycan with D,D cross-link (E. faecium) + 4 D-alanine zwitterion + Undecaprenyl diphosphate <-> 2 a peptidoglycan dimer (E. faeciums) + 3 H2O | intracellular | 3.4.16.4 | MetaCyc_GJBQ_12_MONOMER or MetaCyc_GJBQ_1234_MONOMER or MetaCyc_GJBQ_1416_MONOMER or MetaCyc_GJBQ_1670_MONOMER or MetaCyc_GJBQ_1850_MONOMER or MetaCyc_GJBQ_1952_MONOMER or MetaCyc_GJBQ_2316_MONOMER or MetaCyc_GJBQ_2343_MONOMER or MetaCyc_GJBQ_2371_MONOMER or MetaCyc_GJBQ_2823_MONOMER or MetaCyc_GJBQ_2949_MONOMER or MetaCyc_GJBQ_3001_MONOMER or MetaCyc_GJBQ_3085_MONOMER or MetaCyc_GJBQ_3340_MONOMER or MetaCyc_GJBQ_3856_MONOMER or MetaCyc_GJBQ_4279_MONOMER or MetaCyc_GJBQ_4606_MONOMER or MetaCyc_GJBQ_4759_MONOMER or MetaCyc_GJBQ_5129_MONOMER | -
MNXR62278_i | H(+) + a peptidoglycan with D,D cross-link (S. aureus) + 4 D-alanine zwitterion + Undecaprenyl diphosphate <-> 2 a peptidoglycan dimer (S. aureus) + 3 H2O | intracellular | 3.4.16.4 | MetaCyc_GJBQ_12_MONOMER or MetaCyc_GJBQ_1234_MONOMER or MetaCyc_GJBQ_1416_MONOMER or MetaCyc_GJBQ_1670_MONOMER or MetaCyc_GJBQ_1850_MONOMER or MetaCyc_GJBQ_1952_MONOMER or MetaCyc_GJBQ_2316_MONOMER or MetaCyc_GJBQ_2343_MONOMER or MetaCyc_GJBQ_2371_MONOMER or MetaCyc_GJBQ_2823_MONOMER or MetaCyc_GJBQ_2949_MONOMER or MetaCyc_GJBQ_3001_MONOMER or MetaCyc_GJBQ_3085_MONOMER or MetaCyc_GJBQ_3340_MONOMER or MetaCyc_GJBQ_3856_MONOMER or MetaCyc_GJBQ_4279_MONOMER or MetaCyc_GJBQ_4606_MONOMER or MetaCyc_GJBQ_4759_MONOMER or MetaCyc_GJBQ_5129_MONOMER | -
MNXR35070_i | D-alanine zwitterion + UDP-N-acetylmuramoyl-L-alanyl-γ-D-glutamyl-L-lysyl-D-alanine <-> UDP-N-acetylmuramoyl-L-alanyl-gamma-D-glutamyl-L-lysyl-D-alanyl-D-alanine(3-) + H2O | intracellular | 3.4.17.14 | MetaCyc_GJBQ_12_MONOMER or MetaCyc_GJBQ_1234_MONOMER or MetaCyc_GJBQ_1416_MONOMER or MetaCyc_GJBQ_1670_MONOMER or MetaCyc_GJBQ_1850_MONOMER or MetaCyc_GJBQ_1952_MONOMER or MetaCyc_GJBQ_2316_MONOMER or MetaCyc_GJBQ_2343_MONOMER or MetaCyc_GJBQ_2371_MONOMER or MetaCyc_GJBQ_2823_MONOMER or MetaCyc_GJBQ_2949_MONOMER or MetaCyc_GJBQ_3001_MONOMER or MetaCyc_GJBQ_3085_MONOMER or MetaCyc_GJBQ_3340_MONOMER or MetaCyc_GJBQ_3856_MONOMER or MetaCyc_GJBQ_4279_MONOMER or MetaCyc_GJBQ_4606_MONOMER or MetaCyc_GJBQ_4759_MONOMER or MetaCyc_GJBQ_5129_MONOMER | -
MNXR26369_i | H(+) + UDP-N-acetylmuramoyl-L-alanyl-gamma-D-glutamyl-L-lysyl-D-alanyl-D-alanine(3-) + ADP + phosphate <-> ATP + D-alanyl-D-alanine + UDP-N-acetylmuramoyl-L-alanyl-D-gamma-glutamyl-L-lysine(3-) | intracellular | 6.3.2.10 | MetaCyc_GJBQ_258_MONOMER | -
MNXR19851_i | D-alanine zwitterion + a N-acetylglucosamine--N-acetylmuramyl-(tetrapeptide) pyrophosphoryl-undecaprenol <-> a lipid II + H2O | intracellular | 3.4.16.4 | MetaCyc_GJBQ_12_MONOMER or MetaCyc_GJBQ_1234_MONOMER or MetaCyc_GJBQ_1416_MONOMER or MetaCyc_GJBQ_1670_MONOMER or MetaCyc_GJBQ_1850_MONOMER or MetaCyc_GJBQ_1952_MONOMER or MetaCyc_GJBQ_2316_MONOMER or MetaCyc_GJBQ_2343_MONOMER or MetaCyc_GJBQ_2371_MONOMER or MetaCyc_GJBQ_2823_MONOMER or MetaCyc_GJBQ_2949_MONOMER or MetaCyc_GJBQ_3001_MONOMER or MetaCyc_GJBQ_3085_MONOMER or MetaCyc_GJBQ_3340_MONOMER or MetaCyc_GJBQ_3856_MONOMER or MetaCyc_GJBQ_4279_MONOMER or MetaCyc_GJBQ_4606_MONOMER or MetaCyc_GJBQ_4759_MONOMER or MetaCyc_GJBQ_5129_MONOMER | -
MNXR26737_i | H2O + L-alanyl-gamma-D-glutamyl-meso-diaminopimelate-D-alanine <-> L-alanyl-gamma-D-glutamyl-meso-diaminopimelate + D-alanine zwitterion | intracellular | 3.4.17.13 | MetaCyc_GJBQ_1322_MONOMER or MetaCyc_GJBQ_5106_MONOMER | -
MNXR19855_i | D-alanine zwitterion + N-Acetyl-D-glucosaminyl-N-acetylmuramoyl-L-Ala-D-glutamyl-6-carboxy-L-lysine <-> N-Acetyl-D-glucosaminyl-N-acetylmuramoyl-L-Ala-D-glutamyl-6-carboxy-L-lysyl-D-alanine + H2O | intracellular | 3.4.17.13 | MetaCyc_GJBQ_1322_MONOMER or MetaCyc_GJBQ_5106_MONOMER | -
MNXR21182_i | 4 H2O + 2 a peptidoglycan dimer (mycobacteria) <-> H(+) + a peptidoglycan with D,D cross-links (mycobacteria) + 4 D-alanine zwitterion + ω, mono-trans,octa-cis-decaprenyl diphosphate | intracellular | - | MetaCyc_GJBQ_1053_MONOMER | -
MNXR21372_i | H(+) + ω, mono-trans,octa-cis-decaprenyl diphosphate + a peptidoglycan dimer (mycobacteria) <-> 2 N-acetylglucosamine--N-acetylmuramyl-(pentapeptide) pyrophosphoryl-decaprenol | intracellular | 2.4.1.- | MetaCyc_GJBQ_1053_MONOMER | -
MNXR21181_i | 4 H2O + 2 a peptidoglycan dimer (mycobacteria) <-> H(+) + a peptidoglycan with L,D cross-links (mycobacteria) + 4 D-alanine zwitterion + ω, mono-trans,octa-cis-decaprenyl diphosphate | intracellular | - | - | -
MNXR62356_i | H(+) + a peptidoglycan tetramer with L,D cross-links (L-lys-D-Asn-L-Lys) + 4 D-alanine zwitterion + Undecaprenyl diphosphate <-> 2 a peptidoglycan dimer (tetrapeptide) + 3 H2O | intracellular | 3.4.16.- | MetaCyc_GJBQ_3006_MONOMER | -
MNXR61525_i | undecaprenyldiphosphonato-N-acetyl-(N-acetylglucosaminyl)muramoyl-L-alanyl-gamma-D-glutamyl-L-lysyl-D-alanyl-D-alanine + peptidoglycan <-> peptidoglycan + Undecaprenyl diphosphate | intracellular | 2.4.1.129 | MetaCyc_GJBQ_2166_MONOMER | -
MNXR61699_i | H2O + peptidoglycan <-> N-acetyl-D-glucosamine + a peptidoglycan with cleaved N-acetyl-glucosamine | intracellular | 3.2.1.17 | MetaCyc_GJBQ_3238_MONOMER | -
MNXR63920_i | H(+) + a peptidoglycan dimer (meso-diaminopimelate containing) + Undecaprenyl diphosphate <-> 2 N-acetylmuramoyl-L-alanyl-D-glutamyl-meso-2,6-diaminopimelyl-D-alanyl-D-alanine-diphosphoundecaprenyl-N-acetylglucosamine | intracellular | 2.4.1.129 | MetaCyc_GJBQ_552_MONOMER | -
MNXR24114_i | H(+) + an apo glycine-cleavage complex H protein + lipoate + ATP <-> diphosphate(3-) + AMP + a [glycine-cleavage complex H protein] N6-lipoyl-L-lysine | intracellular | 2.7.7.63 | MetaCyc_GJBQ_1071_MONOMER or MetaCyc_GJBQ_3982_MONOMER or MetaCyc_GJBQ_5126_MONOMER | -
MNXR62758_i | AMP + a [glycine-cleavage complex H protein] N6-lipoyl-L-lysine <-> an apo glycine-cleavage complex H protein + lipoyl-AMP(1-) | intracellular | 2.7.7.63 | MetaCyc_GJBQ_1071_MONOMER or MetaCyc_GJBQ_3982_MONOMER or MetaCyc_GJBQ_5126_MONOMER | -
MNXR63595_i | AMP + a [lipoyl-carrier protein] N6-lipoyl-L-lysine <-> lipoyl-AMP(1-) + lipoylprotein | intracellular | 2.7.7.63 | MetaCyc_GJBQ_1071_MONOMER or MetaCyc_GJBQ_3982_MONOMER or MetaCyc_GJBQ_5126_MONOMER | -
MNXR62751_i | H2O + a [lipoyl-carrier protein] N6-lipoyl-L-lysine <-> lipoate + lipoylprotein | intracellular | 3.5.1.- | - | -
MNXR62752_i | a [lipoyl-carrier protein] N6-lipoyl-L-lysine + glycine cleavage system lipoyl carrier <-> a [glycine-cleavage complex H protein] N6-lipoyl-L-lysine + lipoylprotein | intracellular | 2.3.1.200 | - | -
Deoxynucleoside triphosphate:DNA deoxynucleotidyltransferase | 2'-deoxyribonucleoside triphosphate + DNA <-> diphosphate(3-) + DNA | intracellular | 2.7.7.31, 2.7.7.49, 2.7.7.7 | MetaCyc_GJBQ_5321_MONOMER or MetaCyc_GJBQ_5374_MONOMER or MetaCyc_GJBQ_5378_MONOMER or MetaCyc_GJBQ_2_MONOMER or MetaCyc_GJBQ_22_MONOMER or MetaCyc_GJBQ_33_MONOMER or MetaCyc_GJBQ_1475_MONOMER or MetaCyc_GJBQ_2531_MONOMER or MetaCyc_GJBQ_3402_MONOMER or MetaCyc_GJBQ_3599_MONOMER or MetaCyc_GJBQ_3923_MONOMER or MetaCyc_GJBQ_4104_MONOMER or MetaCyc_GJBQ_4349_MONOMER or MetaCyc_GJBQ_4365_MONOMER | -
MNXR36914_i | DNA + 2,6-diamino-5-formamido-4-hydroxypyrimidine <-> a DNA containing ring-opened 7-methylguanine + H2O | intracellular | 3.2.2.23 | MetaCyc_GJBQ_4348_MONOMER | -
MNXR61655_i | H2O + a RNA-DNA hybrid <-> DNA + a nucleoside monophosphate | intracellular | 3.1.26.4 | MetaCyc_GJBQ_1556_MONOMER or MetaCyc_GJBQ_3618_MONOMER | -
MNXR36848_i | a nucleoside monophosphate <-> RNase II degradation substrate mRNA | intracellular | 3.1.13.1 | MetaCyc_GJBQ_3919_MONOMER or MetaCyc_GJBQ_4845_MONOMER | -
MNXR38004_i | a nucleoside monophosphate <-> mutated tRNA | intracellular | 3.1.13.1 | MetaCyc_GJBQ_4845_MONOMER | -
MNXR37998_i | a tRNA precursor with a 5' extension and a long 3' trailer <-> a tRNA precursor with a 5' extension and a short 3' extension + a nucleoside monophosphate | intracellular | 3.1.13.1 | MetaCyc_GJBQ_3919_MONOMER or MetaCyc_GJBQ_4845_MONOMER | -
MNXR19665_i | a tRNA precursor with a 5' extension and a short 3' extension <-> a single-stranded RNA + a tRNA precursor with a short 3' extension | intracellular | 3.1.26.5 | MetaCyc_GJBQ_3919_MONOMER or MetaCyc_GJBQ_5236_MONOMER | -
MNXR24308_i | a tRNA precursor with a 5' extension <-> a single-stranded RNA + an uncharged tRNA | intracellular | 3.1.26.5 | MetaCyc_GJBQ_3919_MONOMER or MetaCyc_GJBQ_5236_MONOMER | -
MNXR19661_i | RNase E degradation substrate mRNA <-> a single-stranded RNA | intracellular | 3.1.26.12 | MetaCyc_GJBQ_3919_MONOMER | -
MNXR24321_i | RNase E mRNA processing substrate <-> RNase E processing product mRNA + a single-stranded RNA | intracellular | 3.1.26.12 | MetaCyc_GJBQ_3919_MONOMER | -
MNXR24322_i | 5S rRNA + 2 a single-stranded RNA <-> 9S rRNA | intracellular | 3.1.26.12 | MetaCyc_GJBQ_3919_MONOMER | -
MNXR19663_i | RNase III mRNA processing substrate <-> RNase III processing product mRNA + 2 a single-stranded RNA | intracellular | 3.1.26.3 | MetaCyc_GJBQ_3630_MONOMER or MetaCyc_GJBQ_3919_MONOMER | -
MNXR24323_i | RNase G degradation substrate mRNA <-> 2 a single-stranded RNA | intracellular | 3.1.26.12 | MetaCyc_GJBQ_3919_MONOMER | -
MNXR38000_i | ribonucleoside diphosphate + an uncharged tRNA <-> a tRNA precursor with a short 3' extension + phosphate | intracellular | 2.7.7.56 | MetaCyc_GJBQ_4259_MONOMER | -
MNXR38002_i | a tRNA precursor with a short 3' extension <-> an uncharged tRNA + a nucleoside monophosphate | intracellular | 3.1.13.5 | - | -
MNXR37944_i | a tRNA precursor with a 5' extension and a long 3' trailer <-> a tRNA precursor with a 5' extension + a nucleoside monophosphate | intracellular | 3.1.13.1 | MetaCyc_GJBQ_4845_MONOMER | -
MNXR37999_i | ribonucleoside diphosphate + a tRNA precursor with a 5' extension <-> a tRNA precursor with a 5' extension and a short 3' extension + phosphate | intracellular | 2.7.7.56 | MetaCyc_GJBQ_4259_MONOMER | -
MNXR38001_i | a tRNA precursor with a 5' extension and a short 3' extension <-> a tRNA precursor with a 5' extension + a nucleoside monophosphate | intracellular | 3.1.13.5 | - | -
MNXR36846_i | DNA <-> DNA + a nucleoside monophosphate | intracellular | 3.1.11.2 | MetaCyc_GJBQ_427_MONOMER or MetaCyc_GJBQ_3527_MONOMER | -
5'-ribonucleotide phosphohydrolase | H2O + a nucleoside monophosphate <-> ribonucleoside + phosphate | intracellular | 3.1.3.31, 3.1.3.5 | MetaCyc_GJBQ_2951_MONOMER or MetaCyc_GJBQ_3883_MONOMER or MetaCyc_GJBQ_4731_MONOMER | -
MNXR61637_i | H2O + single-stranded DNA <-> a single-stranded oligodeoxyribonucleotide + a nucleoside monophosphate | intracellular | 3.1.11.6 | MetaCyc_GJBQ_3955_MONOMER or MetaCyc_GJBQ_3956_MONOMER | -
MNXR37948_i | DNA <-> a nucleoside monophosphate | intracellular | 3.1.11.- | MetaCyc_GJBQ_1475_MONOMER or MetaCyc_GJBQ_3923_MONOMER | -
MNXR61738_i | DNA + an alkylated nucleobase <-> an alkylated DNA + H2O | intracellular | 3.2.2.21 | MetaCyc_GJBQ_482_MONOMER or MetaCyc_GJBQ_875_MONOMER or MetaCyc_GJBQ_3530_MONOMER or MetaCyc_GJBQ_4002_MONOMER | -
MNXR24313_i | a polycistronic tRNA precursor <-> a tRNA precursor with a 5' extension and a short 3' extension + a polycistronic tRNA precursor | intracellular | 3.1.26.12 | MetaCyc_GJBQ_3919_MONOMER | -
MNXR24306_i | a polycistronic tRNA precursor <-> a polycistronic tRNA precursor + a tRNA precursor with a 5' extension and a long 3' trailer | intracellular | 3.1.26.12 | MetaCyc_GJBQ_3919_MONOMER | -
MNXR20176_i | a biotinylated [BCCP monomer] + diphosphate(3-) + AMP <-> a [biotin-carboxyl-carrier protein monomer] + ATP + biotin | intracellular | 6.3.4.15 | MetaCyc_GJBQ_1483_MONOMER | -
MNXR24844_i | ATP + a tRNA precursor + 2 CTP(3-) <-> 3 diphosphate(3-) + a tRNA containing a 3' CCA end | intracellular | 2.7.7.72 | MetaCyc_GJBQ_1482_MONOMER | -
MNXR62383_i | Geranylgeranyl diphosphate + 3 Isopentenyl diphosphate <-> 3 diphosphate(3-) + all-trans-Heptaprenyl diphosphate | intracellular | 2.5.1.- | MetaCyc_GJBQ_1458_MONOMER | -
MNXR55353_i | diphosphate(3-) + (Z)-15-tetracosenoyl-CoA + AMP <-> CoA + ATP + nervonate | intracellular | 6.2.1.3 | MetaCyc_GJBQ_880_MONOMER or MetaCyc_GJBQ_1074_MONOMER or MetaCyc_GJBQ_1880_MONOMER or MetaCyc_GJBQ_3218_MONOMER or MetaCyc_GJBQ_3416_MONOMER or MetaCyc_GJBQ_4291_MONOMER | -
RXN66-484 | pristanate + CoA + ATP <-> pristanoyl-CoA + diphosphate(3-) + AMP | intracellular | - | MetaCyc_GJBQ_880_MONOMER or MetaCyc_GJBQ_1074_MONOMER or MetaCyc_GJBQ_1880_MONOMER or MetaCyc_GJBQ_3218_MONOMER or MetaCyc_GJBQ_3416_MONOMER or MetaCyc_GJBQ_4291_MONOMER | -
MNXR14612_i | diphosphate(3-) + RNA <-> RNA + ribonucleoside triphosphate | intracellular | 2.7.7.48, 2.7.7.6 | MetaCyc_GJBQ_122_MONOMER or MetaCyc_GJBQ_124_MONOMER or MetaCyc_GJBQ_158_MONOMER or MetaCyc_GJBQ_5080_MONOMER | -
MNXR17217_i | RNA + ribonucleoside diphosphate <-> RNA + phosphate | intracellular | 2.7.7.56, 2.7.7.8 | MetaCyc_GJBQ_4259_MONOMER or MetaCyc_GJBQ_3588_MONOMER | -
MNXR61660_i | RNA + H2O <-> a 3' phosphooligonucleotide + nucleoside 3'-phosphate | intracellular | 3.1.27.1, 3.1.27.5 | MetaCyc_GJBQ_3919_MONOMER | -
Nucleoside-2',3'-cyclic-phosphate 3'-nucleotidohydrolase | H2O + a nucleoside 2',3'-cyclic phosphate <-> H(+) + nucleoside 3'-phosphate | intracellular | 3.1.4.16 | MetaCyc_GJBQ_3904_MONOMER | -
ATP:nucleoside-diphosphate phosphotransferase | H(+) + ATP + ribonucleoside diphosphate <-> ribonucleoside triphosphate + ADP | intracellular | 2.7.4.6 | MetaCyc_GJBQ_1461_MONOMER | -
NTP phosphohydrolase | H2O + ribonucleoside triphosphate <-> 2 H(+) + ribonucleoside diphosphate + phosphate | intracellular | 3.6.1.15, 3.6.4.13 | MetaCyc_GJBQ_4258_MONOMER | -
RXN66-480 | phytenate: C20H37O2 + ATP + CoA <-> phytenoyl-CoA: C41H68N7O17P3S + AMP + diphosphate(3-) | intracellular | - | MetaCyc_GJBQ_880_MONOMER or MetaCyc_GJBQ_1074_MONOMER or MetaCyc_GJBQ_1880_MONOMER or MetaCyc_GJBQ_3218_MONOMER or MetaCyc_GJBQ_3416_MONOMER or MetaCyc_GJBQ_4291_MONOMER | -
MNXR1994_i | caprate + CoA + ATP <-> diphosphate(3-) + AMP + decanoyl-CoA | intracellular | 6.2.1.3 | MetaCyc_GJBQ_880_MONOMER or MetaCyc_GJBQ_1074_MONOMER or MetaCyc_GJBQ_1880_MONOMER or MetaCyc_GJBQ_3218_MONOMER or MetaCyc_GJBQ_3416_MONOMER or MetaCyc_GJBQ_4291_MONOMER | -
MNXR2010_i | diphosphate(3-) + AMP + oleoyl-CoA(4-) <-> CoA + ATP + oleate | intracellular | 6.2.1.3 | MetaCyc_GJBQ_880_MONOMER or MetaCyc_GJBQ_1074_MONOMER or MetaCyc_GJBQ_1880_MONOMER or MetaCyc_GJBQ_3218_MONOMER or MetaCyc_GJBQ_3416_MONOMER or MetaCyc_GJBQ_4291_MONOMER | -
MNXR22988_i | diphosphate(3-) + AMP + acyl-CoA <-> CoA + ATP + oleate | intracellular | 6.2.1.3 | MetaCyc_GJBQ_880_MONOMER or MetaCyc_GJBQ_1074_MONOMER or MetaCyc_GJBQ_1880_MONOMER or MetaCyc_GJBQ_3218_MONOMER or MetaCyc_GJBQ_3416_MONOMER or MetaCyc_GJBQ_4291_MONOMER | -
MNXR22237_i | H2O + an all-trans-retinyl ester <-> oleate + all-trans-retinol | intracellular | 3.1.1.1 | MetaCyc_GJBQ_2570_MONOMER or MetaCyc_GJBQ_3428_MONOMER or MetaCyc_GJBQ_4846_MONOMER | -
MNXR62726_i | diphosphate(3-) + AMP + eicosapentaenoyl-CoA <-> CoA + all-cis-5,8,11,14,17-icosapentaenoate + ATP | intracellular | 6.2.1.3 | MetaCyc_GJBQ_880_MONOMER or MetaCyc_GJBQ_1074_MONOMER or MetaCyc_GJBQ_1880_MONOMER or MetaCyc_GJBQ_3218_MONOMER or MetaCyc_GJBQ_3416_MONOMER or MetaCyc_GJBQ_4291_MONOMER | -
MNXR62670_i | 2 H(+) + 3-oxocholest-4-en-26-oate + CoA + ATP <-> diphosphate(3-) + AMP + 3-oxocholest-4-en-26-oyl-CoA | intracellular | 6.2.1.3 | MetaCyc_GJBQ_880_MONOMER or MetaCyc_GJBQ_1074_MONOMER or MetaCyc_GJBQ_1880_MONOMER or MetaCyc_GJBQ_3218_MONOMER or MetaCyc_GJBQ_3416_MONOMER or MetaCyc_GJBQ_4291_MONOMER | -
MNXR55347_i | diphosphate(3-) + AMP + α-linolenoyl-CoA <-> CoA + ATP + alpha-linolenate | intracellular | 6.2.1.3 | MetaCyc_GJBQ_880_MONOMER or MetaCyc_GJBQ_1074_MONOMER or MetaCyc_GJBQ_1880_MONOMER or MetaCyc_GJBQ_3218_MONOMER or MetaCyc_GJBQ_3416_MONOMER or MetaCyc_GJBQ_4291_MONOMER | -
MNXR22341_i | diphosphate(3-) + AMP + 3-[(3aS,4S,7aS)-7a-methyl-1,5-dioxo-octahydro-1H-inden-4-yl]propanoyl-CoA <-> CoA + ATP + 9,17-dioxo-1,2,3,4,10,19-hexanorandrostan-5-oate | intracellular | 6.2.1.3 | MetaCyc_GJBQ_880_MONOMER or MetaCyc_GJBQ_1074_MONOMER or MetaCyc_GJBQ_1880_MONOMER or MetaCyc_GJBQ_3218_MONOMER or MetaCyc_GJBQ_3416_MONOMER or MetaCyc_GJBQ_4291_MONOMER | -
MNXR64141_i | diphosphate(3-) + AMP + a 3-methyl-branched 2,3,4-saturated fatty acyl-CoA <-> CoA + ATP + a 3-methyl-branched 2,3,4-saturated fatty acid | intracellular | 6.2.1.- | MetaCyc_GJBQ_880_MONOMER or MetaCyc_GJBQ_1074_MONOMER or MetaCyc_GJBQ_1880_MONOMER or MetaCyc_GJBQ_3218_MONOMER or MetaCyc_GJBQ_3416_MONOMER or MetaCyc_GJBQ_4291_MONOMER | -
MNXR2015_i | diphosphate(3-) + AMP + linoleoyl-CoA(4-) <-> CoA + linoleate + ATP | intracellular | 6.2.1.3 | MetaCyc_GJBQ_880_MONOMER or MetaCyc_GJBQ_1074_MONOMER or MetaCyc_GJBQ_1880_MONOMER or MetaCyc_GJBQ_3218_MONOMER or MetaCyc_GJBQ_3416_MONOMER or MetaCyc_GJBQ_4291_MONOMER | -
RXN66-483 | a 2-methyl branched 2,3,4-saturated fatty acid: + CoA + ATP <-> a 2-methyl branched 2,3,4-saturated fatty acyl-CoA: + diphosphate(3-) + AMP | intracellular | - | MetaCyc_GJBQ_880_MONOMER or MetaCyc_GJBQ_1074_MONOMER or MetaCyc_GJBQ_1880_MONOMER or MetaCyc_GJBQ_3218_MONOMER or MetaCyc_GJBQ_3416_MONOMER or MetaCyc_GJBQ_4291_MONOMER | -
MNXR63932_i | H(+) + a 1,2-diacylglycerol-3-phosphate + CTP(3-) <-> diphosphate(3-) + a CDP-2,3,4-saturated-diacylglycerol | intracellular | 2.7.7.41 | MetaCyc_GJBQ_3603_MONOMER | -
MNXR63945_i | H(+) + diphosphate(3-) + GTP <-> H(+) + guanosine 3'-diphosphate 5'-triphosphate + H2O | intracellular | 3.1.7.2 | MetaCyc_GJBQ_4187_MONOMER | -
diphosphate phosphohydrolase | H(+) + 2 phosphate <-> diphosphate(3-) + H2O | intracellular | 3.6.1.1 | MetaCyc_GJBQ_2643_MONOMER | -
GTP:GTP guanylyltransferase | 2 diphosphate(3-) + c-di-GMP(2-) <-> 2 GTP | intracellular | 2.7.7.65 | MetaCyc_GJBQ_3769_MONOMER or MetaCyc_GJBQ_3777_MONOMER or MetaCyc_GJBQ_4976_MONOMER | -
MNXR3900_i | H2O + dATP <-> H(+) + diphosphate(3-) + dAMP | intracellular | 3.6.1.- | MetaCyc_GJBQ_2552_MONOMER | -
MNXR63935_i | Dimethylallyl diphosphate + polynucleotide <-> diphosphate(3-) + a tRNA containing N6-dimethylallyladenosine | intracellular | 2.5.1.75 | MetaCyc_GJBQ_3502_MONOMER | -
MNXR63740_i | diphosphate(3-) + glycyl-AMP <-> glycine + ATP | intracellular | - | MetaCyc_GJBQ_2190_MONOMER | -
MNXR63891_i | 2-amino-3-hydroxybutanoic acid <-> glycine + acetaldehyde | intracellular | 4.1.2.5 | MetaCyc_GJBQ_5058_MONOMER | -
MNXR1047_i | 2 H2O + acetaldehyde <-> hydrogen peroxide + ethanol | intracellular | 1.11.1.6 | MetaCyc_GJBQ_853_MONOMER or MetaCyc_GJBQ_1128_MONOMER or MetaCyc_GJBQ_2819_MONOMER | -
MNXR23435_i | ethanol + phosphate <-> ethyl phosphate(2-) + H2O | intracellular | 3.1.3.1 | MetaCyc_GJBQ_2802_MONOMER or MetaCyc_GJBQ_4126_MONOMER | -
fluoroacetaldehyde:L-threonine aldehydetransferase | 4-fluoro-L-threonine zwitterion + acetaldehyde <-> L-threonine zwitterion + fluoroacetaldehyde | intracellular | 2.2.1.8 | - | -
MNXR21145_i | 2 H2O + dihydroxyphenyl-5-methyloxazoline-VibF + a VibB aryl-carrier protein <-> L-threonine zwitterion + 2,3-dihydroxybenzoate-VibB + a NRPS VibF | intracellular | - | - | -
MNXR21146_i | bis(3-azaniumylpropyl)azanium + 2,3-dihydroxybenzoate-VibB <-> norspermidine-2,3-dihydroxybenzoate + H2O + a VibB aryl-carrier protein | intracellular | - | - | -
MNXR21148_i | norspermidine-2,3-dihydroxybenzoate + dihydroxyphenyl-5-methyloxazoline-VibF <-> dihydroxyphenyl-5-methyloxazoline-norspermidine-2,3-dihydroxybenzoate + a NRPS VibF | intracellular | - | - | -
MNXR21149_i | vibriobactin + a NRPS VibF <-> dihydroxyphenyl-5-methyloxazoline-norspermidine-2,3-dihydroxybenzoate + dihydroxyphenyl-5-methyloxazoline-VibF | intracellular | - | - | -
MNXR21147_i | AMP + 2,3-dihydroxybenzoate-VibB <-> 2,3-dihydroxybenzoyl 5'-adenylate(1-) + a VibB aryl-carrier protein | intracellular | - | - | -
ATP:2,3-dihydroxybenzoate adenylyltransferase | H(+) + ATP + 2,3-dihydroxybenzoate <-> diphosphate(3-) + 2,3-dihydroxybenzoyl 5'-adenylate(1-) | intracellular | 2.7.7.58 | MetaCyc_GJBQ_2188_MONOMER | -
MNXR55232_i | 2-Amino-4-hydroxy-6-hydroxymethyl-7,8-dihydropteridine diphosphate + 4-(β-D-ribofuranosyl)aminobenzene-5'-phosphate <-> 2 H(+) + diphosphate(3-) + 7,8-H2pterin-6-yl-methyl-4-(β-D-ribofuranosyl)aminobenzene 5'-phosphate | intracellular | - | MetaCyc_GJBQ_76_MONOMER | -
MNXR21397_i | H(+) + diphosphate(3-) + N-acetylmuramoyl-L-alanyl-D-isoglutaminyl-N-(β-D-asparaginyl)-L-lysyl-D-alanyl-D-alanine-diphosphoundecaprenyl-N-acetylglucosamine + AMP <-> N-acetylmuramoyl-L-alanyl-D-isoglutaminyl-N-(β-D-asparatyl)-L-lysyl-D-alanyl-D-alanine-diphosphoundecaprenyl-N-acetylglucosamine + NH4(+) + ATP | intracellular | 6.3.1.- | MetaCyc_GJBQ_1126_MONOMER or MetaCyc_GJBQ_1677_MONOMER or MetaCyc_GJBQ_1726_MONOMER or MetaCyc_GJBQ_2096_MONOMER | -
RXN-14033 | alpha-aminobutyric acid + H2O <-> 2-oxobutanoate + NH4(+) + 2 H(+) | intracellular | - | MetaCyc_GJBQ_4178_MONOMER or MetaCyc_GJBQ_4407_MONOMER or MetaCyc_GJBQ_4413_MONOMER or MetaCyc_GJBQ_4734_MONOMER | -
MNXR5580_i | NH4(+) + 2-oxobutanoate <-> L-homoserine zwitterion | intracellular | 4.4.1.1 | MetaCyc_GJBQ_4178_MONOMER or MetaCyc_GJBQ_4407_MONOMER or MetaCyc_GJBQ_4734_MONOMER | -
MNXR37072_i | H2O + cystine zwitterion <-> NH4(+) + pyruvate + 3-disulfanyl-L-alanine zwitterion | intracellular | 4.4.1.- | MetaCyc_GJBQ_4178_MONOMER or MetaCyc_GJBQ_4407_MONOMER or MetaCyc_GJBQ_4734_MONOMER | -
MNXR57681_i | pyrazinecarboxamide + H2O <-> pyrazine-2-carboxylate + NH4(+) | intracellular | 3.5.1.-, 3.5.1.19 | MetaCyc_GJBQ_20_MONOMER or MetaCyc_GJBQ_2103_MONOMER | -
ammonia:acceptor oxidoreductase | AH2 + hydroxylamine <-> NH4(+) + H2O + an oxidized electron acceptor | intracellular | 1.7.99.1 | MetaCyc_GJBQ_3236_MONOMER | -
donor:hydrogen-peroxide oxidoreductase | 2 H2O + an oxidized electron acceptor <-> hydrogen peroxide + AH2 | intracellular | 1.11.1.16, 1.11.1.21, 1.11.1.7 | MetaCyc_GJBQ_853_MONOMER or MetaCyc_GJBQ_1128_MONOMER or MetaCyc_GJBQ_2819_MONOMER or MetaCyc_GJBQ_4535_MONOMER | -
MNXR62255_i | 2 H(+) + ascorbate + an oxidized electron acceptor <-> AH2 + Ascorbate radical | intracellular | - | - | -
MNXR57496_i | H(+) + ascorbate + L-dehydroascorbate <-> 2 Ascorbate radical | intracellular | 1.11.1.11 | - | -
MNXR56782_i | 2 H2O + 2 Ascorbate radical <-> 2 H(+) + 2 ascorbate + hydrogen peroxide | intracellular | 1.11.1.11 | - | -
MNXR22154_i | H(+) + 2 ascorbate + hydrogen peroxide <-> ascorbate + 2 H2O + L-dehydroascorbate | intracellular | 1.11.1.11 | - | -
L-gulonolactone oxidase | H(+) + ascorbate + hydrogen peroxide <-> dioxygen + L-gulono-1,4-lactone | intracellular | 1.1.3.8 | MetaCyc_GJBQ_202_MONOMER | -
MNXR22261_i | H(+) + 2-iminoacetate + hydrogen peroxide <-> glycine + dioxygen | intracellular | 1.4.3.19 | MetaCyc_GJBQ_752_MONOMER | -
RXN-13991 | a 7,8-dihydroxy-long-chain acyl-[acp]: + dioxygen + a reduced flavodoxin <-> 7-oxoheptanoyl-[acyl-carrier-protein]: + an n-alkanal + 2 H2O + an oxidized flavodoxin | intracellular | - | - | -
RXN-13834 | acyl-[acyl-carrier protein] + 2 a reduced flavodoxin + 3 dioxygen <-> a pimelyl-[acp] + an n-alkanal + 2 an oxidized flavodoxin + 3 H2O + H(+) | intracellular | - | - | -
RXN-13836 | a 7-hydroxy-long-chain acyl-[acp]: + a reduced flavodoxin + dioxygen <-> a 7,8-dihydroxy-long-chain acyl-[acp]: + an oxidized flavodoxin + H2O | intracellular | - | - | -
MNXR37809_i | 2 H(+) + dioxygen + L-tryptophan zwitterion <-> N-formylkynurenine | intracellular | 1.13.11.11, 1.13.11.52 | MetaCyc_GJBQ_2583_MONOMER | -
MNXR63548_i | H(+) + H2O + (3,4-dihydroxyphenyl)acetate + FAD <-> H(+) + FADH2 + dioxygen + 4-hydroxyphenylacetate | intracellular | 1.14.14.9 | MetaCyc_GJBQ_2403_MONOMER | -
RXN-13907 | L-phenylalanine + 10-formyltetrahydrofolate(2-) + dioxygen <-> L-tyrosine zwitterion + 10-formyltetrahydrofolate-4a-carbinolamine: C20H21N7O8 | intracellular | - | MetaCyc_GJBQ_4137_MONOMER | -
R07465 | 2-iminoacetate + C15815 + L-tyrosine zwitterion <-> 4-methyl-5-(2-phosphonatooxyethyl)thiazole(2-) | intracellular | - | BMB171_C0642 | -
R07464 | 4-methyl-5-(2-phosphonatooxyethyl)thiazole(2-) <-> C15815 + 1-deoxy-D-xylulose 5-phosphate(2-) + L-tyrosine zwitterion | intracellular | - | BMB171_C0642 | -
RXN-14007 | 1-methylthio-xylulose 5-phosphate: C6H11O7PS + 2 H(+) <-> 1-deoxy-D-xylulose 5-phosphate(2-) + methanethiol | intracellular | - | - | -
L-phenylalanine,tetrahydrobiopterin:oxygen oxidoreductase(4-hydroxylating) | 5,6,7,8-tetrahydrobiopterin + dioxygen + L-phenylalanine <-> 4a-hydroxytetrahydrobiopterin + L-tyrosine zwitterion | intracellular | 1.14.16.1 | MetaCyc_GJBQ_4137_MONOMER | -
MNXR26404_i | dioxygen + L-tyrosine zwitterion <-> L-dopaquinone zwitterion + H2O | intracellular | 1.14.18.1 | MetaCyc_GJBQ_5481_MONOMER | -
RXN-13908 | 10-formyltetrahydrofolate-4a-carbinolamine: C20H21N7O8 <-> q-10-formyldihydrofolate: C20H19N7O7 + H2O | intracellular | - | MetaCyc_GJBQ_4138_MONOMER | -
(S)-2-Hydroxy-acid:oxygen 2-oxidoreductase | hydrogen peroxide + a 2-oxocarboxylate <-> a (2S)-2-hydroxycarboxylate + dioxygen | intracellular | 1.1.3.15 | MetaCyc_GJBQ_1253_MONOMER or MetaCyc_GJBQ_1254_MONOMER or MetaCyc_GJBQ_1260_MONOMER or MetaCyc_GJBQ_3292_MONOMER | -
MNXR61824_i | H2O + an (S)-2-haloacid <-> a (2S)-2-hydroxycarboxylate + halide | intracellular | 3.8.1.11 | MetaCyc_GJBQ_2560_MONOMER or MetaCyc_GJBQ_3135_MONOMER or MetaCyc_GJBQ_5147_MONOMER | -
MNXR36960_i | H2O + an (R)-2-haloacid <-> a (2S)-2-hydroxycarboxylate + halide | intracellular | 3.8.1.10, 3.8.1.9 | MetaCyc_GJBQ_2560_MONOMER or MetaCyc_GJBQ_3135_MONOMER or MetaCyc_GJBQ_5147_MONOMER | -
MNXR61477_i | H2O + an (S)-2-haloacid <-> (R)-2-hydroxyacid + halide | intracellular | 3.8.1.10, 3.8.1.2 | MetaCyc_GJBQ_2560_MONOMER or MetaCyc_GJBQ_3135_MONOMER or MetaCyc_GJBQ_5147_MONOMER | -
MNXR36757_i | H2O + an (R)-2-haloacid <-> (R)-2-hydroxyacid + halide | intracellular | 3.8.1.11 | MetaCyc_GJBQ_2560_MONOMER or MetaCyc_GJBQ_3135_MONOMER or MetaCyc_GJBQ_5147_MONOMER | -
MNXR23209_i | 2 H2O + 2 3-(2-propenoic acid)-o-benzoquinone <-> dioxygen + 2 cis-caffeate | intracellular | 1.10.3.1 | MetaCyc_GJBQ_5481_MONOMER | -
catechol:oxygen oxidoreductase | 2 H2O + 2 1,2-benzoquinone <-> 2 catechol + dioxygen | intracellular | 1.10.3.1, 1.14.18.1 | MetaCyc_GJBQ_5481_MONOMER | -
MNXR22392_i | H(+) + H2O + L-dehydroascorbate <-> dehydroascorbate (bicyclic form) | intracellular | - | - | -
MNXR22391_i | H(+) + 2,3-diketogulonate <-> dehydroascorbate (bicyclic form) | intracellular | - | - | -
MNXR22393_i | 3 H(+) + L-threonate + oxalate(2-) <-> hydrogen peroxide + dehydroascorbate (bicyclic form) | intracellular | - | - | -
MNXR22397_i | 3 H(+) + cyclic-2,3-O-oxalyl-L-threonate <-> dehydroascorbate (bicyclic form) | intracellular | - | - | -
MNXR24226_i | H(+) + NH4(+) <-> NH4(+) | intracellular | - | - | -
MNXR61613_i | pyruvate + 3'-phospho-L-histidine <-> a [protein]-L-histidine + phosphoenolpyruvate | intracellular | 2.7.3.9 | MetaCyc_GJBQ_3827_MONOMER | -
Phosphoenolpyruvate:glycerone phosphotransferase | pyruvate + glycerone phosphate <-> glycerone + phosphoenolpyruvate | intracellular | 2.7.1.121 | MetaCyc_GJBQ_971_MONOMER or MetaCyc_GJBQ_973_MONOMER | -
MNXR8737_i | pyruvate + HSO(3)(-) <-> (R)-3-sulfolactate | intracellular | 4.4.1.24 | - | -
MNXR49244_i | pyruvate + an electron-transfer-related quinol <-> an electron-transfer-related quinone + (R)-lactate | intracellular | 1.1.5.- | - | -
MNXR49357_i | an electron-transfer-related quinone + hydrogen sulfide <-> intracellular S0 + an electron-transfer-related quinol | intracellular | 1.8.5.4 | MetaCyc_GJBQ_3300_MONOMER | -
MNXR22557_i | pyruvate + hydroxylamine <-> H2O + pyruvate oxime | intracellular | - | - | -
MNXR63860_i | H(+) + MoO2-molybdopterin cofactor + GTP <-> diphosphate(3-) + Mo(VI)-molybdopterin guanine dinucleotide | intracellular | 2.7.7.77 | MetaCyc_GJBQ_4477_MONOMER or MetaCyc_GJBQ_4518_MONOMER | -
MNXR64146_i | diphosphate(3-) + AMP + a (R)-2-hydroxy straight chain 2,3,4-saturated fatty acyl CoA <-> CoA + ATP + a (R)-2-hydroxy straight chain 2,3,4-saturated fatty acid | intracellular | 6.2.1.- | - | -